A KEGG organism pathway
Organism: Sphingobium sp. MI1205 (Prokaryotes > Bacteria > Alphaproteobacteria > Sphingobium)
Derived from the reference map by orthology, which does not show that the pathway is active here.

[Reaction sequence 1 (genes listed for only part of it)]
1) Catechol => cis,cis-Muconate. Reaction R00817. No gene is listed for this step.
2) cis,cis-Muconate <=> (S)-5-Oxo-2,5-dihydrofuran-2-acetate (R06989, EC 5.5.1.1). Catalysed by muconate cycloisomerase: K663_21308, K663_22008.
3) (S)-5-Oxo-2,5-dihydrofuran-2-acetate <=> 2-Oxo-2,3-dihydrofuran-5-acetate (R06990, EC 5.3.3.4). Catalysed by muconolactone D-isomerase: K663_21303.
4) 2-Oxo-2,3-dihydrofuran-5-acetate => 3-Oxoadipate. 2-Oxo-2,3-dihydrofuran-5-acetate + H2O <=> 3-Oxoadipate (R02991, EC 3.1.1.24). Catalysed by 3-oxoadipate enol-lactonase: K663_19938, K663_21923, K663_23003.

[Further reactions]
2-Hydroxycyclohexane-1-carbonyl-CoA => 2-Oxocyclohexane-1-carbonyl-CoA. 2-Hydroxycyclohexane-1-carbonyl-CoA + NAD+ <=> 2-Oxocyclohexane-1-carbonyl-CoA + NADH + H+ (R05582, EC 1.1.1.-). Catalysed by 2-hydroxycyclohexanecarboxyl-CoA dehydrogenase: K663_18076, K663_16325.
2-Hydroxymuconate <=> gamma-Oxalocrotonate (R03966, EC 5.3.2.6). Catalysed by 4-oxalocrotonate tautomerase: K663_05660.
2-Maleylacetate => 3-Oxoadipate. 3-Oxoadipate + NAD+ <=> 2-Maleylacetate + NADH + H+ (R02988, EC 1.3.1.32). Catalysed by maleylacetate reductase: K663_21328, K663_19898, K663_22003.
3-Oxoadipate => 3-Oxoadipyl-CoA. Succinyl-CoA + 3-Oxoadipate <=> Succinate + 3-Oxoadipyl-CoA (R02990, EC 2.8.3.6). Catalysed by 3-oxoadipate CoA-transferase, alpha subunit: K663_22018; 3-oxoadipate CoA-transferase, beta subunit: K663_22023.
3-Oxoadipyl-CoA => Succinyl-CoA + Acetyl-CoA. Succinyl-CoA + Acetyl-CoA <=> CoA + 3-Oxoadipyl-CoA (R00829, EC 2.3.1.16). Catalysed by acetyl-CoA acyltransferase: K663_17266.
2-Maleylacetate => 3-Oxoadipate. 3-Oxoadipate + NADP+ <=> 2-Maleylacetate + NADPH + H+ (R02989, EC 1.3.1.32). Catalysed by maleylacetate reductase: K663_21328, K663_19898, K663_22003.
3-Hydroxypimeloyl-CoA => 3-Oxopimeloyl-CoA. 3-Hydroxypimeloyl-CoA + NAD+ <=> 3-Oxopimeloyl-CoA + NADH + H+ (R05305, EC 1.1.1.35). Catalysed by 3-hydroxyacyl-CoA dehydrogenase / enoyl-CoA hydratase / 3-hydroxybutyryl-CoA epimerase: K663_09905, K663_16070.
3-Oxopimeloyl-CoA => Glutaryl-CoA. 3-Oxopimeloyl-CoA + CoA <=> Glutaryl-CoA + Acetyl-CoA (R05586, EC 2.3.1.16). Catalysed by acetyl-CoA acyltransferase: K663_17266.
Crotonoyl-CoA => (S)-3-Hydroxybutanoyl-CoA. (S)-3-Hydroxybutanoyl-CoA <=> Crotonoyl-CoA + H2O (R03026, EC 4.2.1.17). Catalysed by enoyl-CoA hydratase: K663_09875, K663_17056, K663_20143; 3-hydroxyacyl-CoA dehydrogenase / enoyl-CoA hydratase / 3-hydroxybutyryl-CoA epimerase: K663_09905, K663_16070.
(S)-3-Hydroxybutanoyl-CoA => Acetoacetyl-CoA. (S)-3-Hydroxybutanoyl-CoA + NADP+ <=> Acetoacetyl-CoA + NADPH + H+ (R01976, EC 1.1.1.157). Catalysed by 3-hydroxybutyryl-CoA dehydrogenase: K663_15645.
Acetoacetyl-CoA => Acetyl-CoA. 2 Acetyl-CoA <=> CoA + Acetoacetyl-CoA (R00238, EC 2.3.1.16, 2.3.1.9). Catalysed by acetyl-CoA C-acetyltransferase: K663_08625, K663_07735, K663_09900, K663_03390, K663_17221, K663_17266, K663_16786, K663_16075, K663_20508, K663_19718.

Name of this pathway: Benzoate degradation - Sphingobium sp. MI1205
KEGG pathway spmi00362
Class: Metabolism > Xenobiotics biodegradation and metabolism
